Fatty acid biosynthesis in an organism or community that the file does not name
Subsystem of . (ModelSEED/MicrobiomeNotebooks), a genome-scale metabolic model of an organism or community that the file does not name. It holds 31 reactions and 19 genes.
The model file names no subsystems; reactions are grouped by the subsystem or pathway that their identifiers have in BiGG, VMH, KEGG or MetaCyc, so a group may be only a fragment of its pathway.

1. Dodecanoyl-[acyl-carrier protein]:malonyl-CoA C-acyltransferase(decarboxylating, oxoacyl- and enoyl-reducing), EC 1.3.1.9, 2.3.1.86
   NADH + 2 H+ + (2E)-Dodecenoyl-[acp] => NAD + Dodecanoyl-ACP  (cytosol)
   Genes: BGDBBA_01270

2. dodecanoyl-[acyl-carrier-protein]:malonyl-[acyl-carrier-protein] C-acyltransferase (decarboxylating), EC 2.3.1.179, 2.3.1.180, 2.3.1.41
   Dodecanoyl-ACP + Malonyl-acyl-carrierprotein- => CO2 + 3-oxotetradecanoyl-acp + ACP  (cytosol)
   Genes: BGDBBA_02620 or BGDBBA_00650 or BGDBBA_02110

3. (3R)-3-Hydroxytetradecanoyl-[acyl-carrier-protein]:NADP+ oxidoreductase, EC 1.1.1.100, 2.3.1.85, 2.3.1.86
   NADP + HMA <=> NADPH + 3-oxotetradecanoyl-acp  (cytosol)
   Genes: BGDBBA_00685 or BGDBBA_00685 or BGDBBA_04940

4. [Acyl-carrier-protein] acetyltransferase
   CoA + H+ + hexadecanoyl-acp <=> Palmitoyl-CoA + ACP  (cytosol)
   Genes: BGDBBA_00690

5. Malonyl-CoA:[acyl-carrier-protein] S-malonyltransferase, EC 2.3.1.39, 2.3.1.85, 2.3.1.86
   H+ + Malonyl-CoA + ACP <=> CoA + Malonyl-acyl-carrierprotein-  (cytosol)
   Genes: BGDBBA_00690 and (BGDBBA_00135 or BGDBBA_00695 or BGDBBA_07680 or BGDBBA_12435)

6. butyryl-[acyl-carrier protein]:malonyl-[acyl-carrier-protein] C-acyltransferase (decarboxylating), EC 2.3.1.179, 2.3.1.180, 2.3.1.41
   Butyryl-ACP + Malonyl-acyl-carrierprotein- => CO2 + 3-Oxohexanoyl-[acp] + ACP  (cytosol)
   Genes: BGDBBA_02620 or BGDBBA_00650 or BGDBBA_02110

7. (3R)-3-Hydroxyhexanoyl-[acyl-carrier-protein]:NADP+ oxidoreductase, EC 1.1.1.100, 2.3.1.85, 2.3.1.86
   NADP + D-3-Hydroxyhexanoyl-[acp] <=> NADPH + 3-Oxohexanoyl-[acp]  (cytosol)
   Genes: BGDBBA_00685 or BGDBBA_00685 or BGDBBA_04940

8. acetyl-CoA:[acyl-carrier-protein] S-acetyltransferase, EC 2.3.1.179, 2.3.1.180, 2.3.1.38
   Acetyl-CoA + ACP <=> CoA + Acetyl-ACP  (cytosol)
   Genes: BGDBBA_00135 or BGDBBA_00695 or BGDBBA_07680 or BGDBBA_12435

9. Acyl-[acyl-carrier-protein]:malonyl-[acyl-carrier-protein] C-acyltransferase (decarboxylating), EC 2.3.1.179, 2.3.1.180, 2.3.1.41
   Malonyl-acyl-carrierprotein- + Acetyl-ACP => CO2 + Acetoacetyl-ACP + ACP  (cytosol)
   Genes: BGDBBA_02620 or BGDBBA_00650 or BGDBBA_02110

10. (3R)-3-Hydroxybutanoyl-[acyl-carrier protein]:NADP+ oxidoreductase, EC 1.1.1.100, 2.3.1.85, 2.3.1.86
   NADP + (R)-3-Hydroxybutanoyl-[acyl-carrier protein] <=> NADPH + Acetoacetyl-ACP  (cytosol)
   Genes: BGDBBA_00685 or BGDBBA_00685 or BGDBBA_04940

11. hexanoyl-[acyl-carrier protein]:malonyl-[acyl-carrier-protein] C-acyltransferase (decarboxylating), EC 2.3.1.179, 2.3.1.180, 2.3.1.41
   H+ + Hexanoyl-ACP + Malonyl-acyl-carrierprotein- => CO2 + 3-oxooctanoyl-acp + ACP  (cytosol)
   Genes: BGDBBA_02620 or BGDBBA_00650 or BGDBBA_02110

12. (3R)-3-Hydroxyoctanoyl-[acyl-carrier-protein]:NADP+ oxidoreductase, EC 1.1.1.100, 2.3.1.85, 2.3.1.86
   NADP + (R)-3-Hydroxyoctanoyl-[acyl-carrier protein] <=> NADPH + H+ + 3-oxooctanoyl-acp  (cytosol)
   Genes: BGDBBA_00685 or BGDBBA_00685 or BGDBBA_04940

13. FabH, EC 2.3.1.180
   Acetyl-CoA + Malonyl-acyl-carrierprotein- => CoA + CO2 + Acetoacetyl-ACP  (cytosol)
   Genes: BGDBBA_02620

14. Decanoyl-[acyl-carrier protein]:malonyl-[acyl-carrier-protein] C-acyltransferase (decarboxylating), EC 2.3.1.179, 2.3.1.180, 2.3.1.41
   Decanoyl-ACP + Malonyl-acyl-carrierprotein- => CO2 + 3-oxododecanoyl-acp + ACP  (cytosol)
   Genes: BGDBBA_02620 or BGDBBA_00650 or BGDBBA_02110

15. (3R)-3-Hydroxydodecanoyl-[acyl-carrier-protein]:NADP+ oxidoreductase, EC 1.1.1.100, 2.3.1.85, 2.3.1.86
   NADP + D-3-Hydroxydodecanoyl-[acp] <=> NADPH + 3-oxododecanoyl-acp  (cytosol)
   Genes: BGDBBA_00685 or BGDBBA_00685 or BGDBBA_04940

16. Tetradecanoyl-[acyl-carrier protein]:malonyl-[acyl-carrier-protein] C-acyltransferase (decarboxylating), EC 2.3.1.179, 2.3.1.180, 2.3.1.41
   Myristoyl-ACP + Malonyl-acyl-carrierprotein- => CO2 + 3-oxohexadecanoyl-acp + ACP  (cytosol)
   Genes: BGDBBA_02620 or BGDBBA_00650 or BGDBBA_02110

17. (3R)-3-Hydroxypalmitoyl-[acyl-carrier-protein]:NADP+ oxidoreductase, EC 1.1.1.100, 2.3.1.85, 2.3.1.86
   NADP + R-3-hydroxypalmitoyl-acyl-carrierprotein- <=> NADPH + 3-oxohexadecanoyl-acp  (cytosol)
   Genes: BGDBBA_00685 or BGDBBA_00685 or BGDBBA_04940

18. Octanoyl-[acyl-carrier protein]:malonyl-[acyl-carrier-protein] C-acyltransferase (decarboxylating), EC 2.3.1.179, 2.3.1.180, 2.3.1.41
   Octanoyl-ACP + Malonyl-acyl-carrierprotein- => CO2 + 3-oxodecanoyl-acp + ACP  (cytosol)
   Genes: BGDBBA_02620 or BGDBBA_00650 or BGDBBA_02110

19. (3R)-3-Hydroxydecanoyl-[acyl-carrier-protein]:NADP+ oxidoreductase, EC 1.1.1.100, 2.3.1.85, 2.3.1.86
   NADP + (R)-3-Hydroxydecanoyl-[acyl-carrier protein] <=> NADPH + H+ + 3-oxodecanoyl-acp  (cytosol)
   Genes: BGDBBA_00685 or BGDBBA_00685 or BGDBBA_04940

20. Dodecanoyl-[acyl-carrier-protein] hydrolase, EC 3.1.2.14, 3.1.2.21
   H2O + Dodecanoyl-ACP => H+ + ddca + ACP  (cytosol)
   Genes: BGDBBA_12190

21. Decanoyl-[acyl-carrier protein]:malonyl-CoA C-acyltransferase(decarboxylating, oxoacyl- and enoyl-reducing), EC 1.3.1.9, 2.3.1.86
   NADH + 2 H+ + (2E)-Decenoyl-[acp] => NAD + Decanoyl-ACP  (cytosol)
   Genes: BGDBBA_01270

22. fatty-acyl-ACP hydrolase, EC 3.1.2.-, 3.1.2.14
   H2O + Decanoyl-ACP => H+ + Decanoate + ACP  (cytosol)
   Genes: BGDBBA_12190

23. Butyryl-[acyl-carrier protein]:malonyl-CoA C-acyltransferase(decarboxylating, oxoacyl- and enoyl-reducing), EC 1.3.1.9, 2.3.1.86
   NADH + 2 H+ + But-2-enoyl-[acyl-carrier protein] => NAD + Butyryl-ACP  (cytosol)
   Genes: BGDBBA_01270

24. Octanoyl-[acyl-carrier protein]:malonyl-CoA C-acyltransferase(decarboxylating, oxoacyl- and enoyl-reducing), EC 1.3.1.9, 2.3.1.86
   NADH + H+ + (2E)-Octenoyl-[acp] => NAD + Octanoyl-ACP  (cytosol)
   Genes: BGDBBA_01270

25. fatty-acyl-ACP hydrolase, EC 3.1.2.-, 3.1.2.14
   H2O + Octanoyl-ACP => H+ + octanoate + ACP  (cytosol)
   Genes: BGDBBA_12190

26. Acetyl-CoA:carbon-dioxide ligase (ADP-forming), EC 6.4.1.2
   ATP + Acetyl-CoA + H2CO3 => ADP + Phosphate + H+ + Malonyl-CoA  (cytosol)
   Genes: BGDBBA_08915 or BGDBBA_08905 or BGDBBA_02115 or BGDBBA_08905

27. Hexadecanoyl-[acyl-carrier protein]:malonyl-CoA C-acyltransferase(decarboxylating, oxoacyl- and enoyl-reducing), EC 1.3.1.9, 2.3.1.86
   NADH + H+ + (2E)-Hexadecenoyl-[acp] => NAD + hexadecanoyl-acp  (cytosol)
   Genes: BGDBBA_01270

28. Oleoyl-[acyl-carrier-protein] hydrolase, EC 2.3.1.85, 3.1.2.14
   H2O + hexadecanoyl-acp => Palmitate + ACP  (cytosol)
   Genes: BGDBBA_12190

29. Palmitate:CoA ligase (AMP-forming), EC 6.2.1.3
   ATP + CoA + Palmitate => PPi + AMP + H+ + Palmitoyl-CoA  (cytosol)
   Genes: BGDBBA_00140 or BGDBBA_02505 or BGDBBA_07685 or BGDBBA_12440

30. Tetradecanoyl-[acyl-carrier protein]:malonyl-CoA C-acyltransferase(decarboxylating, oxoacyl- and enoyl-reducing), EC 1.3.1.9, 2.3.1.86
   NADH + 2 H+ + (2E)-Tetradecenoyl-[acp] => NAD + Myristoyl-ACP  (cytosol)
   Genes: BGDBBA_01270

31. Hexanoyl-[acyl-carrier protein]:malonyl-CoA C-acyltransferase(decarboxylating, oxoacyl- and enoyl-reducing), EC 1.3.1.9, 2.3.1.86
   NADH + H+ + (2E)-Hexenoyl-[acp] => NAD + Hexanoyl-ACP  (cytosol)
   Genes: BGDBBA_01270